output_orthofinder_from_sf301 (PaulineGHG/aucomana): partial TCA cycle (obligate autotrophs)
Organism: an organism or community that the file does not name
6 reactions and 8 genes.

- (S)-malate <=> H2O + fumarate in the cytosol. fumarase B, fumarate hydratase Class I, encoded by (c2004) or (c2003) or (c5127).
- phosphoenolpyruvate + hydrogencarbonate => phosphate + oxaloacetate in the cytosol. phosphoenolpyruvate carboxylase, encoded by c4915.
- acetyl-CoA + H2O + oxaloacetate => citrate + CoA + H+ in the cytosol. citrate synthase, encoded by c0796.
- citrate <=> cis-aconitate + H2O in the cytosol. aconitate hydrase B, encoded by (c0147) or (c1745).
- cis-aconitate + H2O <=> D-threo-isocitrate in the cytosol. cis-aconitate hydratase, encoded by (c0147) or (c1745).
- D-threo-isocitrate + NADP+ <=> 2-oxoglutarate + CO2 + NADPH in the cytosol. isocitrate dehydrogenase, encoded by c1517.